Pathway: Metabolic pathways - Corynebacterium frankenforstense (part 2 of 5)
KEGG pathway cfk01100
Organism: Corynebacterium frankenforstense (Prokaryotes > Bacteria > Actinomycetota > Corynebacterium)
Projected from a reference pathway through KEGG orthologs, so not all of it need apply to this organism.

Adenine ribonucleotide biosynthesis, IMP => ADP,ATP (module M00049, complete in this genome)
(3) AMP <=> ADP. ATP + AMP <=> 2 ADP (R00127, EC 2.7.4.3). Catalysed by adenylate kinase: CFRA_02185.
(4) ADP <=> ATP. ATP + NDP <=> ADP + Nucleoside triphosphate (R00331, EC 2.7.4.6). Catalysed by nucleoside-diphosphate kinase: CFRA_09060.

C1-unit interconversion, prokaryotes (module M00140, complete in this genome)
(1) Tetrahydrofolate <=> 5,10-Methylenetetrahydrofolate. 5,10-Methylenetetrahydrofolate + Glycine + H2O <=> Tetrahydrofolate + L-Serine (R00945, EC 2.1.2.1). Catalysed by glycine hydroxymethyltransferase: CFRA_04025.
(2) 5,10-Methylenetetrahydrofolate <=> 5,10-Methenyltetrahydrofolate. 5,10-Methylenetetrahydrofolate + NADP+ <=> 5,10-Methenyltetrahydrofolate + NADPH (R01220, EC 1.5.1.5). Catalysed by methylenetetrahydrofolate dehydrogenase (NADP+) / methenyltetrahydrofolate cyclohydrolase: CFRA_02620.
(3) 5,10-Methenyltetrahydrofolate <=> 10-Formyltetrahydrofolate. 5,10-Methenyltetrahydrofolate + H2O <=> 10-Formyltetrahydrofolate + H+ (R01655, EC 3.5.4.9). Catalysed by methylenetetrahydrofolate dehydrogenase (NADP+) / methenyltetrahydrofolate cyclohydrolase: CFRA_02620.
(4) 10-Formyltetrahydrofolate <=> Tetrahydrofolate. Tetrahydrofolate + Formate + ATP <=> ADP + Orthophosphate + 10-Formyltetrahydrofolate (R00943, EC 6.3.4.3). Catalysed by formate--tetrahydrofolate ligase: CFRA_05805.

UDP-Glc biosynthesis, Glc => UDP-Glc (module M00549, complete in this genome)
(1) alpha-D-Glucose <=> alpha-D-Glucose 6-phosphate. Reaction R01786 (CFRA_08195), as in step 1 of module M00001. Alternatively: Reaction R02189 (CFRA_04935), as in step 1 of module M00001.
(2) alpha-D-Glucose 6-phosphate <=> D-Glucose 1-phosphate. D-Glucose 1-phosphate <=> alpha-D-Glucose 6-phosphate (R00959, EC 5.4.2.2). Catalysed by phosphoglucomutase: CFRA_09780.
(3) D-Glucose 1-phosphate <=> UDP-glucose. UTP + D-Glucose 1-phosphate <=> Diphosphate + UDP-glucose (R00289, EC 2.7.7.9). Catalysed by UTP--glucose-1-phosphate uridylyltransferase: CFRA_03600.

Glycine cleavage system (module M00621, complete in this genome)
(1) Glycine + Lipoylprotein <=> [Protein]-S8-aminomethyldihydrolipoyllysine + CO2 (R03425, EC 1.4.4.2). Catalysed by glycine cleavage system P protein (glycine dehydrogenase): CFRA_08290.
(2) [Protein]-S8-aminomethyldihydrolipoyllysine + Tetrahydrofolate <=> Dihydrolipoylprotein + 5,10-Methylenetetrahydrofolate + Ammonia (R04125, EC 2.1.2.10). Catalysed by glycine cleavage system T protein (aminomethyltransferase): CFRA_08295.
(3) Dihydrolipoylprotein <=> Lipoylprotein. Dihydrolipoylprotein + NAD+ <=> Lipoylprotein + NADH + H+ (R03815, EC 1.8.1.4). Catalysed by dihydrolipoyl dehydrogenase: CFRA_01400.
(4) From the substrate of step 2: Glycine + Tetrahydrofolate <=> Ammonia + 5,10-Methylenetetrahydrofolate. Glycine + Tetrahydrofolate + NAD+ <=> 5,10-Methylenetetrahydrofolate + Ammonia + CO2 + NADH + H+ (R01221, EC 1.4.1.27). Catalysed by glycine cleavage system P protein (glycine dehydrogenase): CFRA_08290; dihydrolipoyl dehydrogenase: CFRA_01400; glycine cleavage system T protein (aminomethyltransferase): CFRA_08295; glycine cleavage system H protein: CFRA_08300.

Leucine biosynthesis, 2-oxoisovalerate => 2-oxoisocaproate (module M00432, complete in this genome)
(1) 3-Methyl-2-oxobutanoic acid + Acetyl-CoA <=> alpha-Isopropylmalate. alpha-Isopropylmalate + CoA <=> Acetyl-CoA + 3-Methyl-2-oxobutanoic acid + H2O (R01213, EC 2.3.3.13). Catalysed by 2-isopropylmalate synthase: CFRA_01075.
(2) alpha-Isopropylmalate => (2R,3S)-3-Isopropylmalate. alpha-Isopropylmalate <=> 2-Isopropylmaleate + H2O (R03968, EC 4.2.1.33). Catalysed by 3-isopropylmalate/(R)-2-methylmalate dehydratase large subunit: CFRA_06505; 3-isopropylmalate/(R)-2-methylmalate dehydratase small subunit: CFRA_06500. Then: (2R,3S)-3-Isopropylmalate <=> 2-Isopropylmaleate + H2O (R04001, EC 4.2.1.33). Catalysed by 3-isopropylmalate/(R)-2-methylmalate dehydratase large subunit: CFRA_06505; 3-isopropylmalate/(R)-2-methylmalate dehydratase small subunit: CFRA_06500.
(3) (2R,3S)-3-Isopropylmalate <=> 4-Methyl-2-oxopentanoate. (2R,3S)-3-Isopropylmalate + NAD+ <=> (2S)-2-Isopropyl-3-oxosuccinate + NADH + H+ (R04426, EC 1.1.1.85). Catalysed by 3-isopropylmalate dehydrogenase: CFRA_06590. Then: 4-Methyl-2-oxopentanoate + CO2 <=> (2S)-2-Isopropyl-3-oxosuccinate (R01652). Non-enzymatic.

Lipoic acid biosynthesis, plants and bacteria, octanoyl-ACP => dihydrolipoyl-E2/H (module M00881, complete in this genome)
(1) Octanoyl-[acp] <=> [Lipoyl-carrier protein E2]-N6-octanoyl-L-lysine. Octanoyl-[acp] + Lipoyl-carrier protein E2 <=> [Lipoyl-carrier protein E2]-N6-octanoyl-L-lysine + Acyl-carrier protein (R12427, EC 2.3.1.181). Catalysed by lipoyl(octanoyl) transferase: CFRA_08305.
(2) [Lipoyl-carrier protein E2]-N6-octanoyl-L-lysine <=> Enzyme N6-(dihydrolipoyl)lysine. [Lipoyl-carrier protein E2]-N6-octanoyl-L-lysine + [Fe-S] cluster scaffold protein carrying a [4Fe-4S]2+ cluster + 2 S-Adenosyl-L-methionine + 2 Reduced [2Fe-2S] ferredoxin + 8 H+ <=> Enzyme N6-(dihydrolipoyl)lysine + [Fe-S] cluster scaffold protein + 2 Hydrogen sulfide + 4 Fe2+ + 2 L-Methionine + 2 5'-Deoxyadenosine + 2 Oxidized [2Fe-2S] ferredoxin (R12423, EC 2.8.1.8). Catalysed by lipoyl synthase: CFRA_08310.
(3) From the substrate of step 1: Octanoyl-[acp] <=> [Glycine cleavage system H]-N6-octanoyl-L-lysine. Octanoyl-[acp] + Glycine cleavage system H <=> [Glycine cleavage system H]-N6-octanoyl-L-lysine + Acyl-carrier protein (R12428, EC 2.3.1.181). Catalysed by lipoyl(octanoyl) transferase: CFRA_08305.
(4) [Glycine cleavage system H]-N6-octanoyl-L-lysine <=> Dihydrolipoylprotein. [Glycine cleavage system H]-N6-octanoyl-L-lysine + [Fe-S] cluster scaffold protein carrying a [4Fe-4S]2+ cluster + 2 S-Adenosyl-L-methionine + 2 Reduced [2Fe-2S] ferredoxin + 8 H+ <=> Dihydrolipoylprotein + [Fe-S] cluster scaffold protein + 2 Hydrogen sulfide + 4 Fe2+ + 2 L-Methionine + 2 5'-Deoxyadenosine + 2 Oxidized [2Fe-2S] ferredoxin (R12424, EC 2.8.1.8). Catalysed by lipoyl synthase: CFRA_08310.

Thiamine salvage pathway, HMP/HET => TMP (module M00899, complete in this genome)
(1) 5-(2-Hydroxyethyl)-4-methylthiazole <=> 4-Methyl-5-(2-phosphooxyethyl)thiazole. ATP + 5-(2-Hydroxyethyl)-4-methylthiazole <=> ADP + 4-Methyl-5-(2-phosphooxyethyl)thiazole (R04448, EC 2.7.1.50). Catalysed by hydroxyethylthiazole kinase: CFRA_09580.
(2) New starting compound: 4-Amino-5-hydroxymethyl-2-methylpyrimidine <=> 4-Amino-2-methyl-5-(phosphooxymethyl)pyrimidine. ATP + 4-Amino-5-hydroxymethyl-2-methylpyrimidine <=> ADP + 4-Amino-2-methyl-5-(phosphooxymethyl)pyrimidine (R03471, EC 2.7.1.49). Catalysed by hydroxymethylpyrimidine/phosphomethylpyrimidine kinase: CFRA_05985.
(3) 4-Amino-2-methyl-5-(phosphooxymethyl)pyrimidine <=> 4-Amino-5-hydroxymethyl-2-methylpyrimidine diphosphate. ATP + 4-Amino-2-methyl-5-(phosphooxymethyl)pyrimidine <=> ADP + 4-Amino-5-hydroxymethyl-2-methylpyrimidine diphosphate (R04509, EC 2.7.4.7). Catalysed by hydroxymethylpyrimidine/phosphomethylpyrimidine kinase: CFRA_05985.
(4) 4-Amino-5-hydroxymethyl-2-methylpyrimidine diphosphate + 4-Methyl-5-(2-phosphooxyethyl)thiazole <=> Thiamin monophosphate. 4-Amino-5-hydroxymethyl-2-methylpyrimidine diphosphate + 4-Methyl-5-(2-phosphooxyethyl)thiazole <=> Diphosphate + Thiamin monophosphate (R03223, EC 2.5.1.3). Catalysed by thiamine-phosphate pyrophosphorylase: CFRA_09575.

Serine biosynthesis, glycerate-3P => serine (module M00020, complete in this genome)
(1) 3-Phospho-D-glycerate <=> 3-Phosphonooxypyruvate. 3-Phospho-D-glycerate + NAD+ <=> 3-Phosphonooxypyruvate + NADH + H+ (R01513, EC 1.1.1.95). Catalysed by D-3-phosphoglycerate dehydrogenase / 2-oxoglutarate reductase: CFRA_06595.
(2) 3-Phosphonooxypyruvate <=> O-Phospho-L-serine. O-Phospho-L-serine + 2-Oxoglutarate <=> 3-Phosphonooxypyruvate + L-Glutamate (R04173, EC 2.6.1.52). Catalysed by phosphoserine aminotransferase: CFRA_03395.
(3) O-Phospho-L-serine <=> L-Serine. O-Phospho-L-serine + H2O <=> L-Serine + Orthophosphate (R00582, EC 3.1.3.3). Catalysed by phosphoserine phosphatase: CFRA_09675.

C10-C20 isoprenoid biosynthesis, bacteria (module M00364, complete in this genome)
(1) Dimethylallyl diphosphate + Isopentenyl diphosphate <=> Geranyl diphosphate. Dimethylallyl diphosphate + Isopentenyl diphosphate <=> Diphosphate + Geranyl diphosphate (R01658, EC 2.5.1.1). Catalysed by geranylgeranyl diphosphate synthase, type I: CFRA_08145.
(2) Geranyl diphosphate + Isopentenyl diphosphate <=> trans,trans-Farnesyl diphosphate. Geranyl diphosphate + Isopentenyl diphosphate <=> Diphosphate + trans,trans-Farnesyl diphosphate (R02003, EC 2.5.1.10). Catalysed by geranylgeranyl diphosphate synthase, type I: CFRA_08145.
(3) trans,trans-Farnesyl diphosphate + Isopentenyl diphosphate <=> Geranylgeranyl diphosphate. trans,trans-Farnesyl diphosphate + Isopentenyl diphosphate <=> Diphosphate + Geranylgeranyl diphosphate (R02061, EC 2.5.1.29). Catalysed by geranylgeranyl diphosphate synthase, type I: CFRA_08145.

Proline biosynthesis, glutamate => proline (module M00015, complete in this genome)
(1) L-Glutamate <=> L-Glutamyl 5-phosphate. ATP + L-Glutamate <=> ADP + L-Glutamyl 5-phosphate (R00239, EC 2.7.2.11). Catalysed by glutamate 5-kinase: CFRA_09025.
(2) L-Glutamyl 5-phosphate <=> L-Glutamate 5-semialdehyde. L-Glutamate 5-semialdehyde + Orthophosphate + NADP+ <=> L-Glutamyl 5-phosphate + NADPH + H+ (R03313, EC 1.2.1.41). Catalysed by glutamate-5-semialdehyde dehydrogenase: CFRA_09010.
(3) L-Glutamate 5-semialdehyde <=> (S)-1-Pyrroline-5-carboxylate. L-Glutamate 5-semialdehyde <=> (S)-1-Pyrroline-5-carboxylate + H2O (R03314). Non-enzymatic.
(4) (S)-1-Pyrroline-5-carboxylate <=> L-Proline. L-Proline + NADP+ <=> (S)-1-Pyrroline-5-carboxylate + NADPH + H+ (R01251, EC 1.5.1.2). Catalysed by pyrroline-5-carboxylate reductase: CFRA_01535.

Betaine biosynthesis, choline => betaine (module M00555, complete in this genome)
(1) Choline <=> Betaine aldehyde. Choline + Acceptor <=> Betaine aldehyde + Reduced acceptor (R01025, EC 1.1.99.1). Catalysed by choline dehydrogenase: CFRA_07550.
(2) Betaine aldehyde <=> Betaine. Betaine aldehyde + NAD+ + H2O <=> Betaine + NADH + 2 H+ (R02565, EC 1.2.1.8). Catalysed by betaine-aldehyde dehydrogenase: CFRA_04195. Alternatively: Betaine aldehyde + NADP+ + H2O <=> Betaine + NADPH + 2 H+ (R02566, EC 1.2.1.8). Catalysed by betaine-aldehyde dehydrogenase: CFRA_04195.

Arginine biosynthesis, ornithine => arginine (module M00844, complete in this genome)
(1) Carbamoyl phosphate + L-Ornithine <=> L-Citrulline. Carbamoyl phosphate + L-Ornithine <=> Orthophosphate + L-Citrulline (R01398, EC 2.1.3.3). Catalysed by ornithine carbamoyltransferase: CFRA_06250.
(2) L-Citrulline + L-Aspartate <=> N-(L-Arginino)succinate. ATP + L-Citrulline + L-Aspartate <=> AMP + Diphosphate + N-(L-Arginino)succinate (R01954, EC 6.3.4.5). Catalysed by argininosuccinate synthase: CFRA_06240.
(3) N-(L-Arginino)succinate <=> L-Arginine + Fumarate. N-(L-Arginino)succinate <=> Fumarate + L-Arginine (R01086, EC 4.3.2.1). Catalysed by argininosuccinate lyase: CFRA_06235.

GDP-Man biosynthesis, Fru-6P => GDP-Man (module M01000, complete in this genome)
(1) D-Fructose 6-phosphate <=> D-Mannose 6-phosphate. D-Mannose 6-phosphate <=> D-Fructose 6-phosphate (R00772, EC 5.3.1.8). Catalysed by mannose-6-phosphate isomerase: CFRA_02980.
(2) D-Mannose 6-phosphate <=> D-Mannose 1-phosphate (R01818, EC 5.4.2.8). Catalysed by phosphomannomutase: CFRA_01790, manB (CFRA_02970).
(3) D-Mannose 1-phosphate <=> GDP-mannose. GTP + D-Mannose 1-phosphate <=> Diphosphate + GDP-mannose (R00885, EC 2.7.7.13). Catalysed by mannose-1-phosphate guanylyltransferase: CFRA_02950.

Cysteine biosynthesis, serine => cysteine (module M00021, complete in this genome)
(1) L-Serine <=> O-Acetyl-L-serine. L-Serine + Acetyl-CoA <=> O-Acetyl-L-serine + CoA (R00586, EC 2.3.1.30). Catalysed by serine O-acetyltransferase: CFRA_09840.
(2) O-Acetyl-L-serine + Hydrogen sulfide <=> L-Cysteine. O-Acetyl-L-serine + Hydrogen sulfide <=> L-Cysteine + Acetate (R00897, EC 2.5.1.47). Catalysed by cysteine synthase: CFRA_09835.

Phosphate acetyltransferase-acetate kinase pathway, acetyl-CoA => acetate (module M00579, complete in this genome)
(1) Acetyl-CoA <=> Acetyl phosphate. Acetyl-CoA + Orthophosphate <=> CoA + Acetyl phosphate (R00230, EC 2.3.1.8). Catalysed by phosphate acetyltransferase: CFRA_10525.
(2) Acetyl phosphate <=> Acetate. ATP + Acetate <=> ADP + Acetyl phosphate (R00315, EC 2.7.2.1). Catalysed by acetate kinase: CFRA_10520.

UDP-Galf biosynthesis, UDP-Glc => UDP-Galf (module M01004, complete in this genome)
(1) UDP-glucose <=> UDP-alpha-D-galactose (R00291, EC 5.1.3.2). Catalysed by UDP-glucose 4-epimerase: CFRA_01355, CFRA_04885.
(2) UDP-alpha-D-galactose <=> UDP-alpha-D-galactofuranose (R00505, EC 5.4.99.9). Catalysed by UDP-galactopyranose mutase: CFRA_11000.

Valine/isoleucine biosynthesis, pyruvate => valine / 2-oxobutanoate => isoleucine (module M00019, partly present)
(1) Pyruvate <=> (S)-2-Acetolactate. (S)-2-Acetolactate + CO2 <=> 2 Pyruvate (R00226, EC 2.2.1.6). Catalysed by acetolactate synthase I/III small subunit: CFRA_06620.
(2) (S)-2-Acetolactate <=> 3-Hydroxy-3-methyl-2-oxobutanoic acid (R05071, EC 1.1.1.86). Catalysed by ketol-acid reductoisomerase: CFRA_06615.
(3) 3-Hydroxy-3-methyl-2-oxobutanoic acid => (R)-2,3-Dihydroxy-3-methylbutanoate. (R)-2,3-Dihydroxy-3-methylbutanoate + NADP+ <=> 3-Hydroxy-3-methyl-2-oxobutanoic acid + NADPH + H+ (R04440, EC 1.1.1.86). Catalysed by ketol-acid reductoisomerase: CFRA_06615.
  Alternative to steps 2-3: (S)-2-Acetolactate => (R)-2,3-Dihydroxy-3-methylbutanoate. (R)-2,3-Dihydroxy-3-methylbutanoate + NADP+ <=> (S)-2-Acetolactate + NADPH + H+ (R04439, EC 1.1.1.86). Catalysed by ketol-acid reductoisomerase: CFRA_06615.
(4) (R)-2,3-Dihydroxy-3-methylbutanoate <=> 3-Methyl-2-oxobutanoic acid. (R)-2,3-Dihydroxy-3-methylbutanoate <=> 3-Methyl-2-oxobutanoic acid + H2O (R04441, EC 4.2.1.9). Catalysed by dihydroxy-acid dehydratase: CFRA_06640.
(5) 3-Methyl-2-oxobutanoic acid <=> L-Valine. Reaction R01214 (CFRA_08270), as in step 1 of module M00119.
(6) New starting compound: 2-Oxobutanoate <=> (S)-2-Aceto-2-hydroxybutanoate. Pyruvate + 2-Oxobutanoate <=> (S)-2-Aceto-2-hydroxybutanoate + CO2 (R08648, EC 2.2.1.6). Catalysed by acetolactate synthase I/III small subunit: CFRA_06620.
(7) (S)-2-Aceto-2-hydroxybutanoate <=> (R)-3-Hydroxy-3-methyl-2-oxopentanoate (R05069, EC 1.1.1.86). Catalysed by ketol-acid reductoisomerase: CFRA_06615.
(8) (R)-3-Hydroxy-3-methyl-2-oxopentanoate => (R)-2,3-Dihydroxy-3-methylpentanoate. (R)-2,3-Dihydroxy-3-methylpentanoate + NADP+ <=> (R)-3-Hydroxy-3-methyl-2-oxopentanoate + NADPH + H+ (R05068, EC 1.1.1.86). Catalysed by ketol-acid reductoisomerase: CFRA_06615.
(9) (R)-2,3-Dihydroxy-3-methylpentanoate <=> (S)-3-Methyl-2-oxopentanoic acid. (R)-2,3-Dihydroxy-3-methylpentanoate <=> (S)-3-Methyl-2-oxopentanoic acid + H2O (R05070, EC 4.2.1.9). Catalysed by dihydroxy-acid dehydratase: CFRA_06640.
(10) (S)-3-Methyl-2-oxopentanoic acid <=> L-Isoleucine. L-Isoleucine + 2-Oxoglutarate <=> (S)-3-Methyl-2-oxopentanoic acid + L-Glutamate (R02199, EC 2.6.1.42). Catalysed by branched-chain amino acid aminotransferase: CFRA_08270.

De novo purine biosynthesis, PRPP + glutamine => IMP (module M00048, partly present)
(1) 5-Phospho-alpha-D-ribose 1-diphosphate + L-Glutamine <=> 5-Phosphoribosylamine. Reaction R01072. No gene is listed for this step.
(2) 5-Phosphoribosylamine <=> 5'-Phosphoribosylglycinamide. ATP + 5-Phosphoribosylamine + Glycine <=> ADP + Orthophosphate + 5'-Phosphoribosylglycinamide (R04144, EC 6.3.4.13). Catalysed by phosphoribosylamine---glycine ligase: CFRA_10080.
(3) 5'-Phosphoribosylglycinamide <=> 5'-Phosphoribosyl-N-formylglycinamide. 10-Formyltetrahydrofolate + 5'-Phosphoribosylglycinamide <=> Tetrahydrofolate + 5'-Phosphoribosyl-N-formylglycinamide (R04325, EC 2.1.2.2). Catalysed by phosphoribosylglycinamide formyltransferase 1: CFRA_03515. Alternatively: Formate + ATP + 5'-Phosphoribosylglycinamide <=> ADP + Orthophosphate + 5'-Phosphoribosyl-N-formylglycinamide (R06974, EC 6.3.1.21). Catalysed by phosphoribosylglycinamide formyltransferase 2: CFRA_10545.
(4) 5'-Phosphoribosyl-N-formylglycinamide <=> 2-(Formamido)-N1-(5'-phosphoribosyl)acetamidine. ATP + 5'-Phosphoribosyl-N-formylglycinamide + L-Glutamine + H2O <=> ADP + Orthophosphate + 2-(Formamido)-N1-(5'-phosphoribosyl)acetamidine + L-Glutamate (R04463, EC 6.3.5.3). Catalysed by phosphoribosylformylglycinamidine synthase subunit PurS: CFRA_10030; phosphoribosylformylglycinamidine synthase subunit PurQ / glutaminase: CFRA_10025.
(5) 2-(Formamido)-N1-(5'-phosphoribosyl)acetamidine <=> Aminoimidazole ribotide. ATP + 2-(Formamido)-N1-(5'-phosphoribosyl)acetamidine <=> ADP + Orthophosphate + Aminoimidazole ribotide (R04208, EC 6.3.3.1). Catalysed by phosphoribosylformylglycinamidine cyclo-ligase: CFRA_09970.
(6) Aminoimidazole ribotide <=> 5-Carboxyamino-1-(5-phospho-D-ribosyl)imidazole. ATP + Aminoimidazole ribotide + HCO3- <=> ADP + Orthophosphate + 5-Carboxyamino-1-(5-phospho-D-ribosyl)imidazole (R07404, EC 6.3.4.18). Catalysed by 5-(carboxyamino)imidazole ribonucleotide synthase: CFRA_02860.
(7) 5-Carboxyamino-1-(5-phospho-D-ribosyl)imidazole <=> 1-(5-Phospho-D-ribosyl)-5-amino-4-imidazolecarboxylate (R07405, EC 5.4.99.18). Catalysed by 5-(carboxyamino)imidazole ribonucleotide mutase: CFRA_02865.
(8) 1-(5-Phospho-D-ribosyl)-5-amino-4-imidazolecarboxylate <=> 1-(5'-Phosphoribosyl)-5-amino-4-(N-succinocarboxamide)-imidazole. ATP + 1-(5-Phospho-D-ribosyl)-5-amino-4-imidazolecarboxylate + L-Aspartate <=> ADP + Orthophosphate + 1-(5'-Phosphoribosyl)-5-amino-4-(N-succinocarboxamide)-imidazole (R04591, EC 6.3.2.6). Catalysed by phosphoribosylaminoimidazole-succinocarboxamide synthase: CFRA_10065.
(9) 1-(5'-Phosphoribosyl)-5-amino-4-(N-succinocarboxamide)-imidazole <=> 1-(5'-Phosphoribosyl)-5-amino-4-imidazolecarboxamide. 1-(5'-Phosphoribosyl)-5-amino-4-(N-succinocarboxamide)-imidazole <=> Fumarate + 1-(5'-Phosphoribosyl)-5-amino-4-imidazolecarboxamide (R04559, EC 4.3.2.2). Catalysed by adenylosuccinate lyase: CFRA_10070.
(10) 1-(5'-Phosphoribosyl)-5-amino-4-imidazolecarboxamide <=> 1-(5'-Phosphoribosyl)-5-formamido-4-imidazolecarboxamide. 10-Formyltetrahydrofolate + 1-(5'-Phosphoribosyl)-5-amino-4-imidazolecarboxamide <=> Tetrahydrofolate + 1-(5'-Phosphoribosyl)-5-formamido-4-imidazolecarboxamide (R04560, EC 2.1.2.3). Catalysed by phosphoribosylaminoimidazolecarboxamide formyltransferase / IMP cyclohydrolase: purH (CFRA_03520).
(11) 1-(5'-Phosphoribosyl)-5-formamido-4-imidazolecarboxamide <=> IMP. IMP + H2O <=> 1-(5'-Phosphoribosyl)-5-formamido-4-imidazolecarboxamide (R01127, EC 3.5.4.10). Catalysed by phosphoribosylaminoimidazolecarboxamide formyltransferase / IMP cyclohydrolase: purH.

Tetrahydrofolate biosynthesis, GTP => THF (module M00126, partly present)
(1) GTP <=> Formamidopyrimidine nucleoside triphosphate. GTP + H2O <=> Formamidopyrimidine nucleoside triphosphate (R00428, EC 3.5.4.16). Catalysed by GTP cyclohydrolase IA: CFRA_10345.
(2) Formamidopyrimidine nucleoside triphosphate <=> 2,5-Diaminopyrimidine nucleoside triphosphate. Formamidopyrimidine nucleoside triphosphate + H2O <=> 2,5-Diaminopyrimidine nucleoside triphosphate + Formate (R05046, EC 3.5.4.16). Catalysed by GTP cyclohydrolase IA: CFRA_10345.
(3) 2,5-Diaminopyrimidine nucleoside triphosphate <=> 2,5-Diamino-6-(5'-triphosphoryl-3',4'-trihydroxy-2'-oxopentyl)-amino-4-oxopyrimidine (R05048, EC 3.5.4.16). Catalysed by GTP cyclohydrolase IA: CFRA_10345.
(4) 2,5-Diamino-6-(5'-triphosphoryl-3',4'-trihydroxy-2'-oxopentyl)-amino-4-oxopyrimidine <=> 7,8-Dihydroneopterin 3'-triphosphate. 7,8-Dihydroneopterin 3'-triphosphate + H2O <=> 2,5-Diamino-6-(5'-triphosphoryl-3',4'-trihydroxy-2'-oxopentyl)-amino-4-oxopyrimidine (R04639, EC 3.5.4.16). Catalysed by GTP cyclohydrolase IA: CFRA_10345.
(5) 7,8-Dihydroneopterin 3'-triphosphate <=> Dihydroneopterin phosphate. Reaction R04638. No gene is listed for this step.
(6) Dihydroneopterin phosphate <=> 7,8-Dihydroneopterin. Reaction R04621. No gene is listed for this step.
  Alternative to steps 5-6: 7,8-Dihydroneopterin 3'-triphosphate <=> 7,8-Dihydroneopterin. 7,8-Dihydroneopterin 3'-triphosphate + 3 H2O <=> 7,8-Dihydroneopterin + 3 Orthophosphate (R04620, EC 3.1.3.1). Catalysed by alkaline phosphatase: CFRA_07935; alkaline phosphatase D: CFRA_08590.
(7) 7,8-Dihydroneopterin <=> 6-(Hydroxymethyl)-7,8-dihydropterin. Reaction R03504. No gene is listed for this step.
(8) 6-(Hydroxymethyl)-7,8-dihydropterin <=> 6-Hydroxymethyl-7,8-dihydropterin diphosphate. Reaction R03503. No gene is listed for this step.
(9) From the product of step 7: 6-(Hydroxymethyl)-7,8-dihydropterin <=> Dihydropteroate. 6-(Hydroxymethyl)-7,8-dihydropterin + 4-Aminobenzoate <=> Dihydropteroate + H2O (R03066, EC 2.5.1.15). Catalysed by dihydropteroate synthase: CFRA_04425, CFRA_10340.
(10) From the product of step 8: 6-Hydroxymethyl-7,8-dihydropterin diphosphate <=> Dihydropteroate. 6-Hydroxymethyl-7,8-dihydropterin diphosphate + 4-Aminobenzoate <=> Diphosphate + Dihydropteroate (R03067, EC 2.5.1.15). Catalysed by dihydropteroate synthase: CFRA_04425, CFRA_10340.
(11) Dihydropteroate <=> Dihydrofolate. ATP + Dihydropteroate + L-Glutamate <=> ADP + Orthophosphate + Dihydrofolate (R02237, EC 6.3.2.12, 6.3.2.17). Catalysed by dihydrofolate synthase / folylpolyglutamate synthase: CFRA_09080.
(12) Dihydrofolate <=> Tetrahydrofolate. Tetrahydrofolate + NAD+ <=> Dihydrofolate + NADH + H+ (R00936, EC 1.5.1.3). Catalysed by dihydrofolate reductase: CFRA_03440. Alternatively: Tetrahydrofolate + NADP+ <=> Dihydrofolate + NADPH + H+ (R00939, EC 1.5.1.3). Catalysed by dihydrofolate reductase: CFRA_03440.

Lysine biosynthesis, succinyl-DAP pathway, aspartate => lysine (module M00016, partly present)
(1) L-Aspartate <=> 4-Phospho-L-aspartate. Reaction R00480 (CFRA_01100), as in step 1 of module M00017.
(2) 4-Phospho-L-aspartate <=> L-Aspartate 4-semialdehyde. Reaction R02291 (CFRA_01105), as in step 2 of module M00017.
(3) L-Aspartate 4-semialdehyde <=> (2S,4S)-4-Hydroxy-2,3,4,5-tetrahydrodipicolinate. L-Aspartate 4-semialdehyde + Pyruvate <=> (2S,4S)-4-Hydroxy-2,3,4,5-tetrahydrodipicolinate + H2O (R10147, EC 4.3.3.7). Catalysed by 4-hydroxy-tetrahydrodipicolinate synthase: CFRA_00365, CFRA_07215.
(4) (2S,4S)-4-Hydroxy-2,3,4,5-tetrahydrodipicolinate <=> 2,3,4,5-Tetrahydrodipicolinate. 2,3,4,5-Tetrahydrodipicolinate + NAD+ + H2O <=> (2S,4S)-4-Hydroxy-2,3,4,5-tetrahydrodipicolinate + NADH + H+ (R04198, EC 1.17.1.8). Catalysed by 4-hydroxy-tetrahydrodipicolinate reductase: CFRA_07225. Alternatively: 2,3,4,5-Tetrahydrodipicolinate + NADP+ + H2O <=> (2S,4S)-4-Hydroxy-2,3,4,5-tetrahydrodipicolinate + NADPH + H+ (R04199, EC 1.17.1.8). Catalysed by 4-hydroxy-tetrahydrodipicolinate reductase: CFRA_07225.
(5) 2,3,4,5-Tetrahydrodipicolinate <=> N-Succinyl-2-L-amino-6-oxoheptanedioate. Succinyl-CoA + 2,3,4,5-Tetrahydrodipicolinate + H2O <=> CoA + N-Succinyl-2-L-amino-6-oxoheptanedioate (R04365, EC 2.3.1.117). Catalysed by 2,3,4,5-tetrahydropyridine-2,6-dicarboxylate N-succinyltransferase: CFRA_04390.
(6) N-Succinyl-2-L-amino-6-oxoheptanedioate <=> N-Succinyl-LL-2,6-diaminoheptanedioate. N-Succinyl-LL-2,6-diaminoheptanedioate + 2-Oxoglutarate <=> N-Succinyl-2-L-amino-6-oxoheptanedioate + L-Glutamate (R04475, EC 2.6.1.17). Catalysed by N-succinyldiaminopimelate aminotransferase: CFRA_03305.
(7) N-Succinyl-LL-2,6-diaminoheptanedioate <=> LL-2,6-Diaminoheptanedioate. N-Succinyl-LL-2,6-diaminoheptanedioate + H2O <=> Succinate + LL-2,6-Diaminoheptanedioate (R02734, EC 3.5.1.18). Catalysed by succinyl-diaminopimelate desuccinylase: CFRA_04410.
(8) LL-2,6-Diaminoheptanedioate <=> meso-2,6-Diaminoheptanedioate. Reaction R02735. No gene is listed for this step.
(9) meso-2,6-Diaminoheptanedioate <=> L-Lysine. meso-2,6-Diaminoheptanedioate <=> L-Lysine + CO2 (R00451, EC 4.1.1.20). Catalysed by diaminopimelate decarboxylase: CFRA_06990.

Riboflavin biosynthesis, plants and bacteria, GTP => riboflavin/FMN/FAD (module M00125, partly present)
(1) GTP <=> 2,5-Diamino-6-(5-phospho-D-ribosylamino)pyrimidin-4(3H)-one. GTP + 4 H2O <=> Formate + 2,5-Diamino-6-(5-phospho-D-ribosylamino)pyrimidin-4(3H)-one + 2 Orthophosphate (R00425, EC 3.5.4.25). Catalysed by 3,4-dihydroxy 2-butanone 4-phosphate synthase / GTP cyclohydrolase II: CFRA_05440.
(2) 2,5-Diamino-6-(5-phospho-D-ribosylamino)pyrimidin-4(3H)-one <=> 5-Amino-6-(5'-phosphoribosylamino)uracil. 2,5-Diamino-6-(5-phospho-D-ribosylamino)pyrimidin-4(3H)-one + H2O <=> 5-Amino-6-(5'-phosphoribosylamino)uracil + Ammonia (R03459, EC 3.5.4.26). Catalysed by diaminohydroxyphosphoribosylaminopyrimidine deaminase / 5-amino-6-(5-phosphoribosylamino)uracil reductase: CFRA_05430.
(3) 5-Amino-6-(5'-phosphoribosylamino)uracil <=> 5-Amino-6-(5'-phospho-D-ribitylamino)uracil. 5-Amino-6-(5'-phospho-D-ribitylamino)uracil + NADP+ <=> 5-Amino-6-(5'-phosphoribosylamino)uracil + NADPH + H+ (R03458, EC 1.1.1.193). Catalysed by diaminohydroxyphosphoribosylaminopyrimidine deaminase / 5-amino-6-(5-phosphoribosylamino)uracil reductase: CFRA_05430.
(4) 5-Amino-6-(5'-phospho-D-ribitylamino)uracil <=> 5-Amino-6-(1-D-ribitylamino)uracil. Reaction R07280. No gene is listed for this step.
(5) New starting compound: D-Ribulose 5-phosphate <=> L-3,4-Dihydroxybutan-2-one 4-phosphate. D-Ribulose 5-phosphate <=> L-3,4-Dihydroxybutan-2-one 4-phosphate + Formate (R07281, EC 4.1.99.12). Catalysed by 3,4-dihydroxy 2-butanone 4-phosphate synthase / GTP cyclohydrolase II: CFRA_05440.
(6) 5-Amino-6-(1-D-ribitylamino)uracil + L-3,4-Dihydroxybutan-2-one 4-phosphate <=> 6,7-Dimethyl-8-(D-ribityl)lumazine. 5-Amino-6-(1-D-ribitylamino)uracil + L-3,4-Dihydroxybutan-2-one 4-phosphate <=> 6,7-Dimethyl-8-(D-ribityl)lumazine + 2 H2O + Orthophosphate (R04457, EC 2.5.1.78). Catalysed by 6,7-dimethyl-8-ribityllumazine synthase: CFRA_05445.
(7) 6,7-Dimethyl-8-(D-ribityl)lumazine <=> Riboflavin. 2 6,7-Dimethyl-8-(D-ribityl)lumazine <=> Riboflavin + 5-Amino-6-(1-D-ribitylamino)uracil (R00066, EC 2.5.1.9). Catalysed by riboflavin synthase: CFRA_05435.
(8) Riboflavin <=> FMN. ATP + Riboflavin <=> ADP + FMN (R00549, EC 2.7.1.26). Catalysed by riboflavin kinase / FMN adenylyltransferase: CFRA_07250.
(9) FMN <=> FAD. ATP + FMN <=> Diphosphate + FAD (R00161, EC 2.7.7.2). Catalysed by riboflavin kinase / FMN adenylyltransferase: CFRA_07250.

Reductive citrate cycle (Arnon-Buchanan cycle) (module M00173, partly present)
(1) Acetyl-CoA <=> Pyruvate. Reaction R01196 or R10866. No gene is listed for this step.
(2) Pyruvate <=> Phosphoenolpyruvate. Reaction R00199 or R00206. No gene is listed for this step.
(3) Phosphoenolpyruvate <=> Oxaloacetate. Orthophosphate + Oxaloacetate <=> H2O + Phosphoenolpyruvate + CO2 (R00345, EC 4.1.1.31). Catalysed by phosphoenolpyruvate carboxylase: CFRA_05490.
  Alternative to steps 2-3: Pyruvate <=> Oxaloacetate. ATP + Pyruvate + HCO3- <=> ADP + Orthophosphate + Oxaloacetate (R00344, EC 6.4.1.1). Catalysed by pyruvate carboxylase: CFRA_02790.
(4) Oxaloacetate <=> (S)-Malate. Reaction R00342 (CFRA_09100), as in step 10 of module M00009.
(5) (S)-Malate <=> Fumarate. Reaction R01082 (aspA), as in step 9 of module M00009.
(6) Fumarate <=> Succinate. Reaction R02164 (sdhA, CFRA_01430, CFRA_01420), as in step 8 of module M00009.
(7) Succinate <=> Succinyl-CoA. Reaction R00405. No gene is listed for this step.
(8) Succinyl-CoA <=> 2-Oxoglutarate. Reaction R01197. No gene is listed for this step.
(9) 2-Oxoglutarate <=> Isocitrate. Reaction R00267 (CFRA_02660), as in step 3 of module M00009.
(10) Isocitrate <=> cis-Aconitate. Reaction R01900 (acnA), as in step 2 of module M00009.
(11) cis-Aconitate <=> Citrate. Reaction R01325 (acnA), as in step 2 of module M00009.
(12) Citrate <=> (3S)-Citryl-CoA. Reaction R01322. No gene is listed for this step.
(13) (3S)-Citryl-CoA <=> Oxaloacetate + Acetyl-CoA. Reaction R00354. No gene is listed for this step.

Histidine biosynthesis, PRPP => histidine (module M00026, partly present)
(1) 5-Phospho-alpha-D-ribose 1-diphosphate <=> 1-(5-Phospho-D-ribosyl)-ATP. 1-(5-Phospho-D-ribosyl)-ATP + Diphosphate <=> ATP + 5-Phospho-alpha-D-ribose 1-diphosphate (R01071, EC 2.4.2.17). Catalysed by ATP phosphoribosyltransferase: CFRA_05780.
(2) 1-(5-Phospho-D-ribosyl)-ATP <=> Phosphoribosyl-AMP. 1-(5-Phospho-D-ribosyl)-ATP + H2O <=> Phosphoribosyl-AMP + Diphosphate (R04035, EC 3.6.1.31). Catalysed by phosphoribosyl-ATP pyrophosphohydrolase: hisE (CFRA_05775).
(3) Phosphoribosyl-AMP <=> 5-(5-Phospho-D-ribosylaminoformimino)-1-(5-phosphoribosyl)-imidazole-4-carboxamide. Phosphoribosyl-AMP + H2O <=> 5-(5-Phospho-D-ribosylaminoformimino)-1-(5-phosphoribosyl)-imidazole-4-carboxamide (R04037, EC 3.5.4.19). Catalysed by phosphoribosyl-AMP cyclohydrolase: CFRA_07700.
(4) 5-(5-Phospho-D-ribosylaminoformimino)-1-(5-phosphoribosyl)-imidazole-4-carboxamide <=> N-(5'-Phospho-D-1'-ribulosylformimino)-5-amino-1-(5''-phospho-D-ribosyl)-4-imidazolecarboxamide. Reaction R04640. No gene is listed for this step.
(5) N-(5'-Phospho-D-1'-ribulosylformimino)-5-amino-1-(5''-phospho-D-ribosyl)-4-imidazolecarboxamide <=> D-erythro-1-(Imidazol-4-yl)glycerol 3-phosphate. N-(5'-Phospho-D-1'-ribulosylformimino)-5-amino-1-(5''-phospho-D-ribosyl)-4-imidazolecarboxamide + L-Glutamine <=> D-erythro-1-(Imidazol-4-yl)glycerol 3-phosphate + 1-(5'-Phosphoribosyl)-5-amino-4-imidazolecarboxamide + L-Glutamate (R04558, EC 4.3.2.10). Catalysed by imidazole glycerol-phosphate synthase subunit HisF: CFRA_07705; imidazole glycerol-phosphate synthase subunit HisH: CFRA_07745.
(6) D-erythro-1-(Imidazol-4-yl)glycerol 3-phosphate <=> 3-(Imidazol-4-yl)-2-oxopropyl phosphate. D-erythro-1-(Imidazol-4-yl)glycerol 3-phosphate <=> 3-(Imidazol-4-yl)-2-oxopropyl phosphate + H2O (R03457, EC 4.2.1.19). Catalysed by imidazoleglycerol-phosphate dehydratase: CFRA_07765.
(7) 3-(Imidazol-4-yl)-2-oxopropyl phosphate <=> L-Histidinol phosphate. L-Histidinol phosphate + 2-Oxoglutarate <=> 3-(Imidazol-4-yl)-2-oxopropyl phosphate + L-Glutamate (R03243, EC 2.6.1.9). Catalysed by histidinol-phosphate aminotransferase: CFRA_00865.
(8) L-Histidinol phosphate <=> L-Histidinol. L-Histidinol phosphate + H2O <=> L-Histidinol + Orthophosphate (R03013, EC 3.1.3.15). Catalysed by histidinol-phosphatase: CFRA_03230.
(9) L-Histidinol <=> L-Histidinal. Reaction R03012. No gene is listed for this step.
(10) L-Histidinal <=> L-Histidine. Reaction R01163. No gene is listed for this step.

Heme biosynthesis, plants and bacteria, glutamate => heme (module M00121, partly present)
(1) L-Glutamate <=> L-Glutamyl-tRNA(Glu). tRNA(Glu) + L-Glutamate + ATP <=> L-Glutamyl-tRNA(Glu) + Diphosphate + AMP (R05578, EC 6.1.1.17). Catalysed by glutamyl-tRNA synthetase: CFRA_00975, CFRA_06535.
(2) L-Glutamyl-tRNA(Glu) <=> (S)-4-Amino-5-oxopentanoate. Reaction R04109. No gene is listed for this step.
(3) (S)-4-Amino-5-oxopentanoate <=> 5-Aminolevulinate. 5-Aminolevulinate <=> (S)-4-Amino-5-oxopentanoate (R02272, EC 5.4.3.8). Catalysed by glutamate-1-semialdehyde 2,1-aminomutase: CFRA_01610.
(4) 5-Aminolevulinate <=> Porphobilinogen. 2 5-Aminolevulinate <=> Porphobilinogen + 2 H2O (R00036, EC 4.2.1.24). Catalysed by porphobilinogen synthase: CFRA_01580.
(5) Porphobilinogen <=> Hydroxymethylbilane. 4 Porphobilinogen + H2O <=> Hydroxymethylbilane + 4 Ammonia (R00084, EC 2.5.1.61). Catalysed by hydroxymethylbilane synthase: CFRA_01565.
(6) Hydroxymethylbilane <=> Uroporphyrinogen III. Reaction R03165. No gene is listed for this step.
(7) Uroporphyrinogen III <=> Coproporphyrinogen III. Uroporphyrinogen III <=> Coproporphyrinogen III + 4 CO2 (R03197, EC 4.1.1.37). Catalysed by uroporphyrinogen decarboxylase: CFRA_01600.
